A KEGG organism pathway
Organism: Streptomyces cadmiisoli (Prokaryotes > Bacteria > Actinomycetota > Streptomyces)
Genes are placed on KEGG's reference pathway by orthology. The organism may not use every step.

Reaction sequence 1:
(1) Sulfate => Adenylyl sulfate. ATP + Sulfate <=> Diphosphate + Adenylyl sulfate (R00529, EC 2.7.7.4). Catalysed by sulfate adenylyltransferase subunit 1: DN051_10420; sulfate adenylyltransferase subunit 2: DN051_10415.
(2) Adenylyl sulfate => 3'-Phosphoadenylyl sulfate. ATP + Adenylyl sulfate <=> ADP + 3'-Phosphoadenylyl sulfate (R00509, EC 2.7.1.25). Catalysed by adenylylsulfate kinase: cysC (DN051_10410).
(3) 3'-Phosphoadenylyl sulfate => Sulfite. Thioredoxin + 3'-Phosphoadenylyl sulfate <=> Thioredoxin disulfide + Sulfite + Adenosine 3',5'-bisphosphate (R02021, EC 1.8.4.8). Catalysed by phosphoadenosine phosphosulfate reductase: DN051_10405.
(4) Sulfite => Hydrogen sulfide. Hydrogen sulfide + 6 Oxidized ferredoxin + 3 H2O <=> Sulfite + 6 Reduced ferredoxin + 6 H+ (R00859, EC 1.8.7.1). Catalysed by sulfite reductase (ferredoxin): DN051_10395.

Further reactions:
Hydrogen sulfide => L-Cysteine. O-Acetyl-L-serine + Hydrogen sulfide <=> L-Cysteine + Acetate (R00897, EC 2.5.1.47). Catalysed by cysteine synthase: DN051_33735.

Other genes on the map:
DN051_16445: DoxX family membrane protein [K16937; EC 1.8.5.2]
DN051_22195: DoxX family protein [K16937; EC 1.8.5.2]
DN051_39600: hypothetical protein [K16937; EC 1.8.5.2]

Name of this pathway: Sulfur cycle - Streptomyces cadmiisoli
KEGG pathway scad01320
Class: Pathway map

Sulfur is one of the six most common chemical elements CHNOPS that constitute living organisms. This map shows a biogeochemical cycle of sulfur compounds and how different microorganisms are responsible for chemical transformations under different environments including atmospheric, hydrospheric and lithospheric environments. Details of chemical reactions and responsible enzymes are shown in map00920 for Sulfur metabolism. Here chemical transformations are represented by KEGG modules, including sulfur reduction from elemental sulfur to hydrogen sulfide by sulfur-reducing bacteria and archaea, sulfide oxidation from hydrogen sulfide to elemental sulfur by sulfur-oxidizing phototrophs, sulfur oxidataion from thiosulfate to sulfate by sulfur-oxidizing chemotrophs, dissimilatory sulfate reduction by sulfate-reducing bacteria and archaea, and assimilatory sulfate reduction by both prokaryotes and eukaryotes excluding animals.

Modules complete in this genome:
Assimilatory sulfate reduction, sulfate => H2S (M00176)
